Glycerophospholipid metabolism - Xanthomonas oryzae pv. oryzicola CFBP7342
KEGG pathway xoz00564
Organism: Xanthomonas oryzae pv. oryzicola CFBP7342 (Prokaryotes > Bacteria > other Gammaproteobacteria > Xanthomonas)
Projected from a reference pathway through KEGG orthologs, so not all of it need apply to this organism.
Only part of this genome's gene assignments is listed here.
Class: Metabolism > Lipid metabolism

[Phosphatidylethanolamine (PE) biosynthesis, PA => PS => PE (module M00093, complete in this genome)]
1. Phosphatidate => CDP-diacylglycerol. CTP + Phosphatidate <=> Diphosphate + CDP-diacylglycerol (R01799, EC 2.7.7.41). Catalysed by phosphatidate cytidylyltransferase: BE73_07375.
2. CDP-diacylglycerol => Phosphatidylserine. CDP-diacylglycerol + L-Serine <=> CMP + Phosphatidylserine (R01800, EC 2.7.8.8). Catalysed by CDP-diacylglycerol---serine O-phosphatidyltransferase: BE73_04540, BE73_12840.
3. Phosphatidylserine => Phosphatidylethanolamine. Phosphatidylserine <=> Phosphatidylethanolamine + CO2 (R02055, EC 4.1.1.65). Catalysed by phosphatidylserine decarboxylase: BE73_14680.

[Further reactions]
1,2-Diacyl-sn-glycerol => Phosphatidate. ATP + 1,2-Diacyl-sn-glycerol <=> ADP + Phosphatidate (R02240, EC 2.7.1.107). Catalysed by diacylglycerol kinase (ATP): BE73_19870.
Phosphatidylcholine => Choline phosphate + 1,2-Diacyl-sn-glycerol. Phosphatidylcholine + H2O <=> 1,2-Diacyl-sn-glycerol + Choline phosphate (R01312, EC 3.1.4.3). Catalysed by phospholipase C: BE73_05780, BE73_18955.
Phosphatidylcholine => 1-Acyl-sn-glycero-3-phosphocholine. Phosphatidylcholine + H2O <=> 1-Acyl-sn-glycero-3-phosphocholine + Fatty acid (R01315, EC 3.1.1.4). Catalysed by phospholipase A1/A2: BE73_07675.
Phosphatidylcholine => 2-Acyl-sn-glycero-3-phosphocholine. Phosphatidylcholine + H2O <=> 2-Acyl-sn-glycero-3-phosphocholine + Fatty acid (R01316, EC 3.1.1.32). Catalysed by phospholipase A1/A2: BE73_07675.
sn-Glycero-3-phosphocholine => sn-Glycerol 3-phosphate + Choline. sn-Glycero-3-phosphocholine + H2O <=> Choline + sn-Glycerol 3-phosphate (R01030, EC 3.1.4.46). Catalysed by glycerophosphoryl diester phosphodiesterase: BE73_17400, BE73_24050.
sn-Glycerol 3-phosphate <=> Glycerone phosphate. sn-Glycerol 3-phosphate + NAD+ <=> Glycerone phosphate + NADH + H+ (R00842, EC 1.1.1.94). Catalysed by glycerol-3-phosphate dehydrogenase (NAD(P)+): BE73_22830.
1-Acyl-sn-glycerol 3-phosphate => Phosphatidate. Phosphatidate + CoA <=> 1-Acyl-sn-glycerol 3-phosphate + Acyl-CoA (R02241, EC 2.3.1.51). Catalysed by 1-acyl-sn-glycerol-3-phosphate acyltransferase: BE73_22280.
sn-Glycerol 3-phosphate <=> Glycerone phosphate. sn-Glycerol 3-phosphate + NADP+ <=> Glycerone phosphate + NADPH + H+ (R00844, EC 1.1.1.94). Catalysed by glycerol-3-phosphate dehydrogenase (NAD(P)+): BE73_22830.
sn-Glycerol 3-phosphate => 1-Acyl-sn-glycerol 3-phosphate. sn-Glycerol 3-phosphate + Acyl-CoA <=> 1-Acyl-sn-glycerol 3-phosphate + CoA (R00851, EC 2.3.1.15). Catalysed by glycerol-3-phosphate O-acyltransferase: BE73_00330.
Phosphatidylserine => 2-Acyl-sn-glycero-3-phosphoserine. Phosphatidylserine + H2O <=> 2-Acyl-sn-glycero-3-phosphoserine + Fatty acid (R04034, EC 3.1.1.32). Catalysed by phospholipase A1/A2: BE73_07675.
Phosphatidylethanolamine => Ethanolamine phosphate + 1,2-Diacyl-sn-glycerol. Phosphatidylethanolamine + H2O <=> 1,2-Diacyl-sn-glycerol + Ethanolamine phosphate (R02052, EC 3.1.4.3). Catalysed by phospholipase C: BE73_05780, BE73_18955.
Phosphatidylethanolamine => 1-Acyl-sn-glycero-3-phosphoethanolamine. Phosphatidylethanolamine + H2O <=> 1-Acyl-sn-glycero-3-phosphoethanolamine + Fatty acid (R02053, EC 3.1.1.4). Catalysed by phospholipase A1/A2: BE73_07675.
sn-Glycero-3-phosphoethanolamine => Ethanolamine + sn-Glycerol 3-phosphate. sn-Glycero-3-phosphoethanolamine + H2O <=> Ethanolamine + sn-Glycerol 3-phosphate (R01470, EC 3.1.4.46). Catalysed by glycerophosphoryl diester phosphodiesterase: BE73_17400, BE73_24050.
Phosphatidylethanolamine => 2-Acyl-sn-glycero-3-phosphoethanolamine. Phosphatidylethanolamine + H2O <=> 2-Acyl-sn-glycero-3-phosphoethanolamine + Fatty acid (R02054, EC 3.1.1.32). Catalysed by phospholipase A1/A2: BE73_07675.
CDP-diacylglycerol => Phosphatidylglycerophosphate. CDP-diacylglycerol + sn-Glycerol 3-phosphate <=> CMP + Phosphatidylglycerophosphate (R01801, EC 2.7.8.5). Catalysed by CDP-diacylglycerol---glycerol-3-phosphate 3-phosphatidyltransferase: BE73_12525.
Phosphatidylglycerol => 1,2-Diacyl-sn-glycerol + 1,2-Diacyl-sn-glycerol. Phosphatidylglycerol + H2O <=> 1,2-Diacyl-sn-glycerol + sn-Glycerol 3-phosphate (R02027, EC 3.1.4.3). Catalysed by phospholipase C: BE73_05780, BE73_18955.
Phosphatidylglycerol => Cardiolipin. 2 Phosphatidylglycerol <=> Cardiolipin + Glycerol (R07390, EC 2.7.8.-). Catalysed by cardiolipin synthase A/B: BE73_00075.

[Modules complete in this genome]
Phosphatidylethanolamine (PE) biosynthesis, PA => PS => PE (M00093)
